Pantothenate and CoA biosynthesis in Anaerotignum propionicum DSM 1682
Subsystem of Anaerotignum_propionicum_DSM_1682_strain_X2_SEED_model (Waschina/gapseqEval), a genome-scale metabolic model of Anaerotignum propionicum DSM 1682. It holds 11 reactions and 12 genes.
The model file names no subsystems; reactions are grouped by the subsystem or pathway that their identifiers have in BiGG, VMH, KEGG or MetaCyc, so a group may be only a fragment of its pathway.

- CoA + apo-ACP <=> Adenosine 3-5-bisphosphate + ACP in the cytosol_0. CoA:apo-[acyl-carrier-protein] pantetheinephosphotransferase (EC 2.7.8.-, 2.7.8.7), encoded by fig|991789.25.peg.323.
- ATP + PAN <=> ADP + H+ + 4-phosphopantothenate in the cytosol_0. ATP:pantothenate 4'-phosphotransferase (EC 2.7.1.33), encoded by fig|991789.25.peg.2941 or fig|991789.25.peg.2940.
- CTP + L-Cysteine + 4-phosphopantothenate => PPi + CMP + 2 H+ + (R)-4'-Phosphopantothenoyl-L-cysteine in the cytosol_0. 4 Phosphopantothenate L cysteine ligase (EC 6.3.2.5), encoded by fig|991789.25.peg.1551 or fig|991789.25.peg.1550.
- H+ + (R)-4'-Phosphopantothenoyl-L-cysteine => CO2 + Phosphopantetheine in the cytosol_0. N-[(R)-4'-Phosphopantothenoyl]-L-cysteine carboxy-lyase (EC 4.1.1.36), encoded by (fig|991789.25.peg.1551 or fig|991789.25.peg.1550) and (fig|991789.25.peg.1551 or fig|991789.25.peg.1550).
- ATP + Phosphopantetheine <=> PPi + Dephospho-CoA in the cytosol_0. ATP:pantetheine-4'-phosphate adenylyltransferase (EC 2.7.7.3), encoded by fig|991789.25.peg.2572.
- ATP + Dephospho-CoA => ADP + CoA + H+ in the cytosol_0. ATP:dephospho-CoA 3'-phosphotransferase (EC 2.7.1.24), encoded by fig|991789.25.peg.964.
- ATP + L-Cysteine + 4-phosphopantothenate => PPi + AMP + 2 H+ + (R)-4'-Phosphopantothenoyl-L-cysteine in the cytosol_0. 4 Phosphopantothenate L cysteine ligase (EC 6.3.2.5, 6.3.2.51), encoded by fig|991789.25.peg.1550 or fig|991789.25.peg.1551.
- NADP + Pantoate <=> NADPH + H+ + 2-Dehydropantoate in the cytosol_0. Pantoate NADP plus 2 oxidoreductase (EC 1.1.1.169), encoded by fig|991789.25.peg.1843 or fig|991789.25.peg.1843.
- H2O + 3-Methyl-2-oxobutanoate + 5-10-Methylenetetrahydrofolate <=> Tetrahydrofolate + 2-Dehydropantoate in the cytosol_0. 5 10 Methylenetetrahydrofolate 3 methyl 2 oxobutanoate hydroxymethyltransferase (EC 2.1.2.11), encoded by (fig|991789.25.peg.1002 or fig|991789.25.peg.1844) or fig|991789.25.peg.2535.
- NADPH + ALCTT + H+ => 2,3-Dihydroxy-isovalerate + NADP in the cytosol_0. 2,3-Dihydroxy-3-methylbutanoate:NADP+ oxidoreductase (isomerizing) (EC 1.1.1.86), encoded by unknown gene.
- 2,3-Dihydroxy-isovalerate => H2O + 3-Methyl-2-oxobutanoate in the cytosol_0. 2,3-Dihydroxy-3-methylbutanoate hydro-lyase (EC 4.2.1.9), encoded by fig|991789.25.peg.1022.